Pathway: Glutathione metabolism - Methanocaldococcus lauensis SG7
KEGG pathway mesg00480
Organism: Methanocaldococcus lauensis SG7 (Prokaryotes > Archaea > Methanobacteriota > Methanocaldococcus)
Derived from the reference map by orthology, which does not show that the pathway is active here.
Class: Metabolism > Metabolism of other amino acids

Reactions
Putrescine => Spermidine. S-Adenosylmethioninamine + Putrescine <=> 5'-Methylthioadenosine + Spermidine (R01920, EC 2.5.1.16). Catalysed by spermidine synthase: speE (MLAUSG7_1539).
Cadaverine => Aminopropylcadaverine. S-Adenosylmethioninamine + Cadaverine <=> 5'-Methylthioadenosine + Aminopropylcadaverine (R08359, EC 2.5.1.16). Catalysed by spermidine synthase: speE.
